One subsystem of Path2Models BMID000000142362, a genome-scale metabolic model of Neisseria meningitidis serogroup B / serotype 15 (strain H44/76): 1 reaction and 1 gene.
The model assigns no subsystems; reactions are grouped by the KEGG pathway of their KEGG reaction, so a group may be only a fragment of its pathway. Arrows are two-way because the pipeline did not curate directions.

reaction | equation | compartment | EC | gene rule | PMID
sedoheptulose-7-phosphate:D-glyceraldehyde-3-phosphate glycolaldehydetransferase | sedoheptulose 7-phosphate(2-) + 1-deoxy-1-imino-D-erythrose 4-phosphate <=> 3-amino-3-deoxy-D-fructose 6-phosphate + D-ribose 5-phosphate | intracellular | 2.2.1.-, 2.2.1.1 | NMBH4476_0763 | -

Subsystem: Biosynthesis of ansamycins